EMBL GEMs Acidipropionibacterium acidipropionici CGMCC 1 2230: Glutamate metabolism
Organism: Acidipropionibacterium acidipropionici CGMCC 1 2230
4 reactions and 5 genes.
The model file names no subsystems; reactions are grouped by the subsystem or pathway that their identifiers have in BiGG, VMH, KEGG or MetaCyc, so a group may be only a fragment of its pathway.

- L-Glutamine + H2O → L-Glutamate + Ammonium in the periplasm. Glutaminase (EC 6.3.5.5), encoded by ASQ49_RS08450 [WP_015071387_1].
- L-Glutamate + H+ → 4-Aminobutanoate + CO2 in the cytosol. Glutamate Decarboxylase (EC 4.1.1.15), encoded by ASQ49_RS13925 [WP_015070547_1].
- L-Glutamate + H2O + Nicotinamide adenine dinucleotide phosphate ⇌ 2-Oxoglutarate + H+ + Nicotinamide adenine dinucleotide phosphate - reduced + Ammonium in the cytosol. Glutamate dehydrogenase (NADP) (EC 1.4.1.4), encoded by gdhA [WP_028701907_1].
- 2-Oxoglutarate + L-Glutamine + H+ + Nicotinamide adenine dinucleotide phosphate - reduced → 2 L-Glutamate + Nicotinamide adenine dinucleotide phosphate in the cytosol. Glutamate synthase (NADPH) (EC 1.4.1.13), encoded by ASQ49_RS12465 [WP_015070528_1] and gltB [WP_081685387_1].

Genes: ASQ49_RS13925, gdhA, ASQ49_RS08450, ASQ49_RS12465, gltB